Pathway: Sulfur metabolism - Dyella sp. M7H15-1
KEGG pathway dye00920
Organism: Dyella sp. M7H15-1 (Prokaryotes > Bacteria > other Gammaproteobacteria > Dyella)
The steps and any description are KEGG's general ones. This genome's genes are matched to them by orthology.
Class: Metabolism > Energy metabolism

[Reactions]
- Sulfate <=> Adenylyl sulfate. ATP + Sulfate <=> Diphosphate + Adenylyl sulfate (R00529, EC 2.7.7.4). Catalysed by bifunctional enzyme CysN/CysC: cysC (EO087_08710); sulfate adenylyltransferase subunit 2: cysD (EO087_08715).
- Adenylyl sulfate => 3'-Phosphoadenylyl sulfate. ATP + Adenylyl sulfate <=> ADP + 3'-Phosphoadenylyl sulfate (R00509, EC 2.7.1.25). Catalysed by bifunctional enzyme CysN/CysC: cysC.
- 3-(Methylthio)propanoyl-CoA => 3-(Methylthio)acryloyl-CoA. 3-(Methylthio)propanoyl-CoA + Acceptor <=> 3-(Methylthio)acryloyl-CoA + Reduced acceptor (R11130, EC 1.3.99.41). Catalysed by 3-(methylsulfanyl)propanoyl-CoA dehydrogenase: EO087_04550.
- O-Acetyl-L-serine + Hydrogen sulfide => L-Cysteine. O-Acetyl-L-serine + Hydrogen sulfide <=> L-Cysteine + Acetate (R00897, EC 2.5.1.47). Catalysed by cysteine synthase: cysK (EO087_07360).
- Thiosulfate => Tetrathionate. 2 Thiosulfate + 2 Ferricytochrome c <=> Tetrathionate + 2 Ferrocytochrome c (R00029, EC 1.8.2.2). Catalysed by thiosulfate dehydrogenase: EO087_13310.
- 3'-Phosphoadenylyl sulfate => Adenylyl sulfate. 3'-Phosphoadenylyl sulfate + H2O <=> Adenylyl sulfate + Orthophosphate (R00508, EC 3.1.3.7). Catalysed by 3'(2'), 5'-bisphosphate nucleotidase: cysQ (EO087_14840).
- O-Succinyl-L-homoserine + Hydrogen sulfide => Succinate + L-Homocysteine. O-Succinyl-L-homoserine + Hydrogen sulfide <=> L-Homocysteine + Succinate (R01288, EC 2.5.1.48). Catalysed by cystathionine gamma-synthase: metB (EO087_14175).
- Thiosulfate => Sulfite. Thiosulfate + Cyanide ion <=> Sulfite + Thiocyanate (R01931, EC 2.8.1.1). Catalysed by thiosulfate/3-mercaptopyruvate sulfurtransferase: EO087_02405.
- L-Homoserine => O-Succinyl-L-homoserine. Succinyl-CoA + L-Homoserine <=> CoA + O-Succinyl-L-homoserine (R01777, EC 2.3.1.46). Catalysed by homoserine O-acetyltransferase/O-succinyltransferase: EO087_08020, EO087_14170.
